Transport reactions in Homo sapiens (part 1 of 20)
Subsystem of blankName (QuantitativeBiology/ai-hackathon-humangem), a genome-scale metabolic model of Homo sapiens. It holds 4157 reactions and 563 genes.

1. MAR08771
   GSH [cytosol] → GSH [mitochondria]
   Genes: SLC25A39 or SLC25A40
   Evidence: PMID 25637873, 34707288, 35513392

2. MAR07294
   glucosyl-(alpha-D-mannosyl)6-beta-D-mannosyl-diacetylchitobiosyl-L-asparagine (protein) [endoplasmic reticulum] → glucosyl-(alpha-D-mannosyl)6-beta-D-mannosyl-diacetylchitobiosyl-L-asparagine (protein) [Golgi apparatus]

3. MAR07295
   (alpha-D-Glucosyl)3-(alpha-D-mannosyl)8-beta-D-mannosyl-diacetylchitobiosyl-L-asparagine (protein) [endoplasmic reticulum] → (alpha-D-Glucosyl)3-(alpha-D-mannosyl)8-beta-D-mannosyl-diacetylchitobiosyl-L-asparagine (protein) [Golgi apparatus]

4. MAR07296
   (alpha-D-Glucosyl)2-(alpha-D-mannosyl)8-beta-D-mannosyl-diacetylchitobiosyl-L-asparagine (protein) [endoplasmic reticulum] → (alpha-D-Glucosyl)2-(alpha-D-mannosyl)8-beta-D-mannosyl-diacetylchitobiosyl-L-asparagine (protein) [Golgi apparatus]

5. MAR07297
   (alpha-D-Glucosyl)-(alpha-D-mannosyl)8-beta-D-mannosyl-diacetylchitobiosyl-L-asparagine (protein) [endoplasmic reticulum] → (alpha-D-Glucosyl)-(alpha-D-mannosyl)8-beta-D-mannosyl-diacetylchitobiosyl-L-asparagine (protein) [Golgi apparatus]

6. MAR07298
   glucosyl-(alpha-D-mannosyl)7-beta-D-mannosyl-diacetylchitobiosyl-L-asparagine, isoform B (protein) [endoplasmic reticulum] → glucosyl-(alpha-D-mannosyl)7-beta-D-mannosyl-diacetylchitobiosyl-L-asparagine, isoform B (protein) [Golgi apparatus]

7. MAR07299
   glucosyl-(alpha-D-mannosyl)7-beta-D-mannosyl-diacetylchitobiosyl-L-asparagine, isoform C (protein) [endoplasmic reticulum] → glucosyl-(alpha-D-mannosyl)7-beta-D-mannosyl-diacetylchitobiosyl-L-asparagine, isoform C (protein) [Golgi apparatus]

8. MAR07300
   (alpha-D-mannosyl)7-beta-D-mannosyl-diacetylchitobiosyl-L-asparagine, isoform B (protein) [endoplasmic reticulum] → (alpha-D-mannosyl)7-beta-D-mannosyl-diacetylchitobiosyl-L-asparagine, isoform B (protein) [Golgi apparatus]

9. MAR02514
   (4Z,7Z,10Z,13Z,16Z,19Z)-docosahexaenoyl-CoA [cytosol] ⇌ (4Z,7Z,10Z,13Z,16Z,19Z)-docosahexaenoyl-CoA [peroxisome]

10. MAR02412
   (4Z,7Z,10Z,13Z,16Z)-docosapentaenoyl-CoA [cytosol] ⇌ (4Z,7Z,10Z,13Z,16Z)-docosapentaenoyl-CoA [peroxisome]

11. MAR03106
   acetyl-CoA [cytosol] ⇌ acetyl-CoA [peroxisome]

12. MAR03481
   ATP [cytosol] + 2 H2O [cytosol] + (3R)-phytanoyl-CoA [cytosol] ⇌ ADP [cytosol] + CoA [cytosol] + 2 H+ [cytosol] + (3R)-phytanic acid [peroxisome] + Pi [cytosol]
   Genes: ABCD3
   Evidence: PMID 24333844, 33500543

13. MAR03517, EC 1.5.1.10
   4(R),8-dimethyl-nonanoyl-CoA [cytosol] ⇌ 4(R),8-dimethyl-nonanoyl-CoA [peroxisome]
   Genes: SCP2
   Evidence: PMID 1703300

14. Fatty Acid Transport via Diffusion (MAR01617), EC 1.14.99.1
   (3S)-phytanic acid [extracellular] ⇌ (3S)-phytanic acid [cytosol]

15. MAR01619, EC 6.2.1.7
   3alpha,7alpha,12alpha-trihydroxy-5beta-cholestanate [cytosol] ⇌ 3alpha,7alpha,12alpha-trihydroxy-5beta-cholestanate [endoplasmic reticulum]
   Genes: SLC27A5 or SLC27A2
   Evidence: PMID 12543708

16. 3alpha,7alpha-Dihydroxy-5beta-cholestanate:CoA ligase (AMP-forming) (MAR01620), EC 6.2.1.7
   3alpha,7alpha,12alpha-trihydroxy-5beta-cholestanate [cytosol] ⇌ 3alpha,7alpha,12alpha-trihydroxy-5beta-cholestanate [mitochondria]
   Genes: SLC27A5 or SLC27A2
   Evidence: PMID 12543708

17. Lipid, Flip-Flop Intracellular Transport (MAR01779), EC 2.3.1.21
   3alpha,7alpha,12alpha-trihydroxy-5beta-cholestanate [mitochondria] ⇌ 3alpha,7alpha,12alpha-trihydroxy-5beta-cholestanate [peroxisome]
   Evidence: PMID 12840657

18. MAR01623
   3alpha,7alpha,12alpha-trihydroxy-5beta-cholestanate [cytosol] ⇌ 3alpha,7alpha,12alpha-trihydroxy-5beta-cholestanate [peroxisome]

19. MAR01622
   3alpha,7alpha,12alpha-trihydroxy-5beta-cholestanate [cytosol] + ATP [cytosol] + H2O [cytosol] → 3alpha,7alpha,12alpha-trihydroxy-5beta-cholestanate [peroxisome] + ADP [cytosol] + H+ [cytosol] + Pi [cytosol]
   Genes: ABCD3
   Evidence: PMID 17173541

20. MAR01629, EC 1.14.13.95
   25(R)THCA-CoA [cytosol] ⇌ 25(R)THCA-CoA [peroxisome]
   Genes: CYP8B1
   Evidence: PMID 12543708

21. MAR01631, EC 1.14.13.95
   25(R)THCA-CoA [cytosol] ⇌ 25(R)THCA-CoA [endoplasmic reticulum]
   Genes: CYP8B1
   Evidence: PMID 12543708

22. Postulated Transport Reaction (MAR02285)
   25(R)THCA-CoA [endoplasmic reticulum] + ATP [endoplasmic reticulum] + H2O [endoplasmic reticulum] → 25(R)THCA-CoA [peroxisome] + ADP [endoplasmic reticulum] + H+ [endoplasmic reticulum] + Pi [endoplasmic reticulum]
   Evidence: PMID 12543708, 17034878

23. MAR01665, EC 6.2.1.7
   cholate [peroxisome] → cholate [cytosol]
   Genes: SLC27A5 or SLC27A2
   Evidence: PMID 12543708

24. MAR01850
   cholate [cytosol] ⇌ cholate [endoplasmic reticulum]
   Evidence: PMID 15975683

25. MAR08658
   ATP [cytosol] + cholate [cytosol] + H2O [cytosol] → ADP [cytosol] + cholate [extracellular] + H+ [cytosol] + Pi [cytosol]
   Genes: ABCB11 or ABCC3

26. MAR08659
   cholate [extracellular] + HCO3- [cytosol] → cholate [cytosol] + HCO3- [extracellular]
   Genes: SLCO1A2 or SLCO1B3 or SLCO1B1

27. MAR01898
   glutathionyl-leukotriene C4 [cytosol] + HCO3- [cytosol] + noradrenaline [extracellular] ⇌ glutathionyl-leukotriene C4 [extracellular] + HCO3- [extracellular] + noradrenaline [cytosol]
   Genes: SLC7A9 or SLCO1A2 or SLCO1B3
   Evidence: PMID 14579113

28. MAR01901
   glutathionyl-leukotriene C4 [cytosol] + HCO3- [cytosol] + serotonin [extracellular] ⇌ glutathionyl-leukotriene C4 [extracellular] + HCO3- [extracellular] + serotonin [cytosol]
   Genes: SLC7A9 or SLCO1A2 or SLCO1B3
   Evidence: PMID 14579113

29. MAR01904
   acetylcholine [extracellular] + glutathionyl-leukotriene C4 [cytosol] + HCO3- [cytosol] ⇌ acetylcholine [cytosol] + glutathionyl-leukotriene C4 [extracellular] + HCO3- [extracellular]
   Genes: SLC7A9 or SLCO1A2 or SLCO1B3
   Evidence: PMID 14579113

30. MAR01905
   acetylcholine [extracellular] + HCO3- [cytosol] + S-glutathionyl-2-4-dinitrobenzene [cytosol] ⇌ acetylcholine [cytosol] + HCO3- [extracellular] + S-glutathionyl-2-4-dinitrobenzene [extracellular]
   Genes: SLC7A9 or SLCO1A2 or SLCO1B3
   Evidence: PMID 14579113

31. MAR01906
   acetylcholine [extracellular] + HCO3- [cytosol] + S-glutathionyl-ethacrynic acid [cytosol] ⇌ acetylcholine [cytosol] + HCO3- [extracellular] + S-glutathionyl-ethacrynic acid [extracellular]
   Genes: SLC7A9 or SLCO1A2 or SLCO1B3
   Evidence: PMID 14579113

32. MAR06216
   acetylcholine [extracellular] + GSH [cytosol] + HCO3- [cytosol] ⇌ acetylcholine [cytosol] + GSH [extracellular] + HCO3- [extracellular]
   Genes: SLCO1A2 and SLCO1B3
   Evidence: PMID 14579113

33. MAR06245
   acetylcholine [cytosol] ⇌ acetylcholine [extracellular]
   Genes: SLC22A2 or SLC22A3 or SLC22A1
   Evidence: PMID 12883891

34. MAR07681
   3 acetylcholine [cytosol] + 2 ATP [cytosol] + 2 H2O [cytosol] → 3 acetylcholine [extracellular] + 2 ADP [cytosol] + 2 H+ [cytosol] + 2 Pi [cytosol]
   Genes: SLC18A3

35. MAR08363
   acetylcholine [cytosol] ⇌ acetylcholine [nucleus]

36. Acetylcholine Secretion via Secretory Vesicle (ATP Driven) (MAR00058)
   acetylcholine [cytosol] + ATP [cytosol] + H2O [cytosol] → acetylcholine [extracellular] + ADP [cytosol] + H+ [cytosol] + Pi [cytosol]
   Genes: SLC18A3
   Evidence: PMID 12827358, 15383652

37. MAR04436
   GSH [cytosol] + HCO3- [cytosol] + histamine [extracellular] ⇌ GSH [extracellular] + HCO3- [extracellular] + histamine [cytosol]
   Genes: SLCO1A2 and SLCO1B3
   Evidence: PMID 14579113

38. MAR06060
   GSH [cytosol] + HCO3- [cytosol] + lithocholate [extracellular] ⇌ GSH [extracellular] + HCO3- [extracellular] + lithocholate [cytosol]
   Genes: SLCO1A2 and SLCO1B3
   Evidence: PMID 11076394, 11076396, 14579113

39. MAR06061
   GSH [cytosol] + HCO3- [cytosol] + taurolithocholate [extracellular] ⇌ GSH [extracellular] + HCO3- [extracellular] + taurolithocholate [cytosol]
   Genes: SLCO1A2 and SLCO1B3
   Evidence: PMID 11076394, 11076396, 14579113

40. MAR06062
   glycolithocholate [extracellular] + GSH [cytosol] + HCO3- [cytosol] ⇌ glycolithocholate [cytosol] + GSH [extracellular] + HCO3- [extracellular]
   Genes: SLCO1A2 and SLCO1B3
   Evidence: PMID 11076394, 11076396, 14579113

41. MAR06074
   glutathionyl-leukotriene C4 [cytosol] + glycolithocholate [extracellular] + HCO3- [cytosol] ⇌ glutathionyl-leukotriene C4 [extracellular] + glycolithocholate [cytosol] + HCO3- [extracellular]
   Genes: SLCO1A2 and SLCO1B3
   Evidence: PMID 11076394, 11076396, 14579113

42. MAR01907
   dopamine [extracellular] + glutathionyl-leukotriene C4 [cytosol] + HCO3- [cytosol] ⇌ dopamine [cytosol] + glutathionyl-leukotriene C4 [extracellular] + HCO3- [extracellular]
   Genes: SLC7A9 or SLCO1A2 or SLCO1B3
   Evidence: PMID 14579113

43. MAR01908
   dopamine [extracellular] + HCO3- [cytosol] + S-glutathionyl-2-4-dinitrobenzene [cytosol] ⇌ dopamine [cytosol] + HCO3- [extracellular] + S-glutathionyl-2-4-dinitrobenzene [extracellular]
   Genes: SLC7A9 or SLCO1A2 or SLCO1B3
   Evidence: PMID 14579113

44. MAR01909
   dopamine [extracellular] + HCO3- [cytosol] + S-glutathionyl-ethacrynic acid [cytosol] ⇌ dopamine [cytosol] + HCO3- [extracellular] + S-glutathionyl-ethacrynic acid [extracellular]
   Genes: SLC7A9 or SLCO1A2 or SLCO1B3
   Evidence: PMID 14579113

45. MAR06217
   dopamine [extracellular] + GSH [cytosol] + HCO3- [cytosol] ⇌ dopamine [cytosol] + GSH [extracellular] + HCO3- [extracellular]
   Genes: SLCO1A2 and SLCO1B3
   Evidence: PMID 14579113

46. MAR06732
   dopamine [cytosol] ⇌ dopamine [extracellular]
   Genes: SLC22A2 or SLC22A3 or SLC29A4 or SLC22A1
   Evidence: PMID 12883891

47. MAR06733
   dopamine [extracellular] + 2 Na+ [extracellular] → dopamine [cytosol] + 2 Na+ [cytosol]
   Genes: SLC6A2 or SLC6A3

48. MAR07636
   2 ATP [cytosol] + 3 dopamine [cytosol] + 2 H2O [cytosol] → 2 ADP [cytosol] + 3 dopamine [extracellular] + 2 H+ [cytosol] + 2 Pi [cytosol]
   Genes: SLC18A1 or SLC18A2

49. MAR09614
   dopamine [extracellular] + Na+ [extracellular] → dopamine [cytosol] + Na+ [cytosol]
   Genes: SLC6A3

50. MAR07760
   dopamine [cytosol] + H+ [inner mitochondria] → dopamine [mitochondria] + H+ [mitochondria]
   Genes: SLC29A4

51. MAR07761
   dopamine [cytosol] ⇌ dopamine [Golgi apparatus]
   Genes: SLC29A4

52. Secretion of Dopamine via Secretory Vesicle (ATP Driven) (MAR00334), EC 2.1.1.6
   ATP [cytosol] + dopamine [cytosol] + H2O [cytosol] → ADP [cytosol] + dopamine [extracellular] + H+ [cytosol] + Pi [cytosol]
   Genes: SLC18A1 or SLC18A2
   Evidence: PMID 12827358, 15383652

53. Dopa Transport by Ent4 (MAR09878)
   dopamine [extracellular] + H+ [extracellular] ⇌ dopamine [cytosol] + H+ [cytosol]
   Genes: SLC29A4

54. MAR06063
   GSH [cytosol] + HCO3- [cytosol] + ursodeoxycholate [extracellular] ⇌ GSH [extracellular] + HCO3- [extracellular] + ursodeoxycholate [cytosol]
   Genes: SLCO1A2 and SLCO1B3
   Evidence: PMID 11076394, 11076396, 14579113

55. MAR06064
   GSH [cytosol] + HCO3- [cytosol] + tauroursodeoxycholate [extracellular] ⇌ GSH [extracellular] + HCO3- [extracellular] + tauroursodeoxycholate [cytosol]
   Genes: SLCO1A2 and SLCO1B3
   Evidence: PMID 11076394, 11076396, 14579113

56. MAR06065
   glycoursodeoxycholate [extracellular] + GSH [cytosol] + HCO3- [cytosol] ⇌ glycoursodeoxycholate [cytosol] + GSH [extracellular] + HCO3- [extracellular]
   Genes: SLCO1A2 and SLCO1B3
   Evidence: PMID 11076394, 11076396, 14579113

57. MAR06083
   glutathionyl-leukotriene C4 [cytosol] + glycoursodeoxycholate [extracellular] + HCO3- [cytosol] ⇌ glutathionyl-leukotriene C4 [extracellular] + glycoursodeoxycholate [cytosol] + HCO3- [extracellular]
   Genes: SLCO1A2 and SLCO1B3
   Evidence: PMID 11076394, 11076396, 14579113

58. MAR04433
   glutathionyl-leukotriene C4 [cytosol] + HCO3- [cytosol] + histamine [extracellular] ⇌ glutathionyl-leukotriene C4 [extracellular] + HCO3- [extracellular] + histamine [cytosol]
   Genes: SLCO1A2 and SLCO1B3
   Evidence: PMID 14579113

59. MAR06068
   glutathionyl-leukotriene C4 [cytosol] + HCO3- [cytosol] + lithocholate [extracellular] ⇌ glutathionyl-leukotriene C4 [extracellular] + HCO3- [extracellular] + lithocholate [cytosol]
   Genes: SLCO1A2 and SLCO1B3
   Evidence: PMID 11076394, 11076396, 14579113

60. MAR06071
   glutathionyl-leukotriene C4 [cytosol] + HCO3- [cytosol] + taurolithocholate [extracellular] ⇌ glutathionyl-leukotriene C4 [extracellular] + HCO3- [extracellular] + taurolithocholate [cytosol]
   Genes: SLCO1A2 and SLCO1B3
   Evidence: PMID 11076394, 11076396, 14579113

61. MAR06077
   glutathionyl-leukotriene C4 [cytosol] + HCO3- [cytosol] + ursodeoxycholate [extracellular] ⇌ glutathionyl-leukotriene C4 [extracellular] + HCO3- [extracellular] + ursodeoxycholate [cytosol]
   Genes: SLCO1A2 and SLCO1B3
   Evidence: PMID 11076394, 11076396, 14579113

62. MAR06080
   glutathionyl-leukotriene C4 [cytosol] + HCO3- [cytosol] + tauroursodeoxycholate [extracellular] ⇌ glutathionyl-leukotriene C4 [extracellular] + HCO3- [extracellular] + tauroursodeoxycholate [cytosol]
   Genes: SLCO1A2 and SLCO1B3
   Evidence: PMID 11076394, 11076396, 14579113

63. MAR06086
   glutathionyl-leukotriene C4 [cytosol] + HCO3- [cytosol] + sulfoglycolithocholate [extracellular] ⇌ glutathionyl-leukotriene C4 [extracellular] + HCO3- [extracellular] + sulfoglycolithocholate [cytosol]
   Genes: SLCO1A2 and SLCO1B3
   Evidence: PMID 11076394, 11076396, 14579113

64. MAR06089
   glutathionyl-leukotriene C4 [cytosol] + HCO3- [cytosol] + sulfotaurolithocholate [extracellular] ⇌ glutathionyl-leukotriene C4 [extracellular] + HCO3- [extracellular] + sulfotaurolithocholate [cytosol]
   Genes: SLCO1A2 and SLCO1B3
   Evidence: PMID 11076394, 11076396, 14579113

65. MAR06092
   glutathionyl-leukotriene C4 [cytosol] + HCO3- [cytosol] + sulfochenodeoxycholate [extracellular] ⇌ glutathionyl-leukotriene C4 [extracellular] + HCO3- [extracellular] + sulfochenodeoxycholate [cytosol]
   Genes: SLCO1A2 and SLCO1B3
   Evidence: PMID 11076394, 11076396, 14579113

66. MAR06108
   bilirubin [extracellular] + glutathionyl-leukotriene C4 [cytosol] + HCO3- [cytosol] ⇌ bilirubin [cytosol] + glutathionyl-leukotriene C4 [extracellular] + HCO3- [extracellular]
   Genes: SLCO1A2 and SLCO1B3
   Evidence: PMID 14579113, 11076396

67. MAR06095
   bilirubin [extracellular] + GSH [cytosol] + HCO3- [cytosol] ⇌ bilirubin [cytosol] + GSH [extracellular] + HCO3- [extracellular]
   Genes: SLCO1A2 and SLCO1B3
   Evidence: PMID 11076394, 11076396, 14579113

68. MAR06109
   bilirubin [extracellular] + HCO3- [cytosol] + S-glutathionyl-2-4-dinitrobenzene [cytosol] ⇌ bilirubin [cytosol] + HCO3- [extracellular] + S-glutathionyl-2-4-dinitrobenzene [extracellular]
   Genes: SLCO1A2 and SLCO1B3
   Evidence: PMID 14579113, 11076396

69. MAR06110
   bilirubin [extracellular] + HCO3- [cytosol] + S-glutathionyl-ethacrynic acid [cytosol] ⇌ bilirubin [cytosol] + HCO3- [extracellular] + S-glutathionyl-ethacrynic acid [extracellular]
   Genes: SLCO1A2 and SLCO1B3
   Evidence: PMID 14579113, 11076396

70. MAR04765
   bilirubin [cytosol] ⇌ bilirubin [endoplasmic reticulum]
   Evidence: PMID 12883891, 12856180, 11023036, 1554704, 18021224, 4553030, 793184, 8725559, 8781017, 12739169

71. MAR05004
   bilirubin [cytosol] + Na+ [cytosol] ⇌ bilirubin [endoplasmic reticulum] + Na+ [endoplasmic reticulum]
   Genes: CP
   Evidence: PMID 11023036, 1554704, 18021224, 4553030, 8725559

72. MAR01899
   HCO3- [cytosol] + noradrenaline [extracellular] + S-glutathionyl-2-4-dinitrobenzene [cytosol] ⇌ HCO3- [extracellular] + noradrenaline [cytosol] + S-glutathionyl-2-4-dinitrobenzene [extracellular]
   Genes: SLC7A9 or SLCO1A2 or SLCO1B3
   Evidence: PMID 14579113

73. MAR01900
   HCO3- [cytosol] + noradrenaline [extracellular] + S-glutathionyl-ethacrynic acid [cytosol] ⇌ HCO3- [extracellular] + noradrenaline [cytosol] + S-glutathionyl-ethacrynic acid [extracellular]
   Genes: SLC7A9 or SLCO1A2 or SLCO1B3
   Evidence: PMID 14579113

74. MAR01902
   HCO3- [cytosol] + serotonin [extracellular] + S-glutathionyl-2-4-dinitrobenzene [cytosol] ⇌ HCO3- [extracellular] + serotonin [cytosol] + S-glutathionyl-2-4-dinitrobenzene [extracellular]
   Genes: SLC7A9 or SLCO1A2 or SLCO1B3
   Evidence: PMID 14579113

75. MAR01903
   HCO3- [cytosol] + serotonin [extracellular] + S-glutathionyl-ethacrynic acid [cytosol] ⇌ HCO3- [extracellular] + serotonin [cytosol] + S-glutathionyl-ethacrynic acid [extracellular]
   Genes: SLC7A9 or SLCO1A2 or SLCO1B3
   Evidence: PMID 14579113

76. MAR04434
   HCO3- [cytosol] + histamine [extracellular] + S-glutathionyl-2-4-dinitrobenzene [cytosol] ⇌ HCO3- [extracellular] + histamine [cytosol] + S-glutathionyl-2-4-dinitrobenzene [extracellular]
   Genes: SLCO1A2 and SLCO1B3
   Evidence: PMID 14579113

77. MAR04435
   HCO3- [cytosol] + histamine [extracellular] + S-glutathionyl-ethacrynic acid [cytosol] ⇌ HCO3- [extracellular] + histamine [cytosol] + S-glutathionyl-ethacrynic acid [extracellular]
   Genes: SLCO1A2 and SLCO1B3
   Evidence: PMID 14579113

78. MAR06066
   GSH [cytosol] + HCO3- [cytosol] + sulfoglycolithocholate [extracellular] ⇌ GSH [extracellular] + HCO3- [extracellular] + sulfoglycolithocholate [cytosol]
   Genes: SLCO1A2 and SLCO1B3
   Evidence: PMID 11076394, 11076396, 14579113

79. MAR06067
   GSH [cytosol] + HCO3- [cytosol] + sulfotaurolithocholate [extracellular] ⇌ GSH [extracellular] + HCO3- [extracellular] + sulfotaurolithocholate [cytosol]
   Genes: SLCO1A2 and SLCO1B3
   Evidence: PMID 11076394, 11076396, 14579113

80. MAR06097
   GSH [cytosol] + HCO3- [cytosol] + thyroxine [extracellular] ⇌ GSH [extracellular] + HCO3- [extracellular] + thyroxine [cytosol]
   Genes: SLCO1A2 and SLCO1B3
   Evidence: PMID 11076394, 11076396, 14579113

81. MAR06099
   GSH [cytosol] + HCO3- [cytosol] + triiodothyronine [extracellular] ⇌ GSH [extracellular] + HCO3- [extracellular] + triiodothyronine [cytosol]
   Genes: SLCO1A2 and SLCO1B3
   Evidence: PMID 11076394, 11076396, 14579113

82. MAR06100
   GSH [cytosol] + HCO3- [cytosol] + reverse triiodthyronine [extracellular] ⇌ GSH [extracellular] + HCO3- [extracellular] + reverse triiodthyronine [cytosol]
   Genes: SLCO1A2 and SLCO1B3
   Evidence: PMID 11076394, 11076396, 14579113

83. MAR06102
   GSH [cytosol] + HCO3- [cytosol] + prostaglandin E2 [extracellular] ⇌ GSH [extracellular] + HCO3- [extracellular] + prostaglandin E2 [cytosol]
   Genes: SLCO1A2 and SLCO1B3
   Evidence: PMID 11076394, 11076396, 14579113

84. MAR06103
   GSH [cytosol] + HCO3- [cytosol] + leukotriene C4 [extracellular] ⇌ GSH [extracellular] + HCO3- [extracellular] + leukotriene C4 [cytosol]
   Genes: SLCO1B1
   Evidence: PMID 11076394, 11076396, 14579113

85. MAR06104
   bilirubin-bisglucuronoside [extracellular] + GSH [cytosol] + HCO3- [cytosol] ⇌ bilirubin-bisglucuronoside [cytosol] + GSH [extracellular] + HCO3- [extracellular]
   Genes: SLCO1B1
   Evidence: PMID 11076394, 11076396, 14579113

86. MAR06136
   bilirubin-bisglucuronoside [extracellular] + glutathionyl-leukotriene C4 [cytosol] + HCO3- [cytosol] ⇌ bilirubin-bisglucuronoside [cytosol] + glutathionyl-leukotriene C4 [extracellular] + HCO3- [extracellular]
   Genes: SLCO1B1
   Evidence: PMID 14579113, 11076396

87. MAR06137
   bilirubin-bisglucuronoside [extracellular] + HCO3- [cytosol] + S-glutathionyl-2-4-dinitrobenzene [cytosol] ⇌ bilirubin-bisglucuronoside [cytosol] + HCO3- [extracellular] + S-glutathionyl-2-4-dinitrobenzene [extracellular]
   Genes: SLCO1B1
   Evidence: PMID 14579113, 11076396

88. MAR06138
   bilirubin-bisglucuronoside [extracellular] + HCO3- [cytosol] + S-glutathionyl-ethacrynic acid [cytosol] ⇌ bilirubin-bisglucuronoside [cytosol] + HCO3- [extracellular] + S-glutathionyl-ethacrynic acid [extracellular]
   Genes: SLCO1B1
   Evidence: PMID 14579113, 11076396

89. MAR06250
   bilirubin-bisglucuronoside [cytosol] ⇌ bilirubin-bisglucuronoside [extracellular]
   Genes: SLC22A10
   Evidence: PMID 12883891, 12856180, 11023036, 1554704, 18021224, 4553030, 793184, 8725559, 8781017, 12739169

90. MAR08631
   bilirubin-bisglucuronoside [extracellular] + HCO3- [cytosol] → bilirubin-bisglucuronoside [cytosol] + HCO3- [extracellular]
   Genes: SLCO1B1

91. Glucuronidated Compound Transport (MAR00089)
   bilirubin-bisglucuronoside [cytosol] ⇌ bilirubin-bisglucuronoside [endoplasmic reticulum]

92. MAR01895
   ATP [endoplasmic reticulum] + bilirubin-bisglucuronoside [endoplasmic reticulum] + H2O [endoplasmic reticulum] → ADP [endoplasmic reticulum] + bilirubin-bisglucuronoside [extracellular] + H+ [endoplasmic reticulum] + Pi [endoplasmic reticulum]
   Genes: ABCC2 or ABCC1 or ABCC3
   Evidence: PMID 16983557, 16847695

93. MAR06069
   HCO3- [cytosol] + lithocholate [extracellular] + S-glutathionyl-2-4-dinitrobenzene [cytosol] ⇌ HCO3- [extracellular] + lithocholate [cytosol] + S-glutathionyl-2-4-dinitrobenzene [extracellular]
   Genes: SLCO1A2 and SLCO1B3
   Evidence: PMID 11076394, 11076396, 14579113

94. MAR06070
   HCO3- [cytosol] + lithocholate [extracellular] + S-glutathionyl-ethacrynic acid [cytosol] ⇌ HCO3- [extracellular] + lithocholate [cytosol] + S-glutathionyl-ethacrynic acid [extracellular]
   Genes: SLCO1A2 and SLCO1B3
   Evidence: PMID 11076394, 11076396, 14579113

95. MAR06072
   HCO3- [cytosol] + S-glutathionyl-2-4-dinitrobenzene [cytosol] + taurolithocholate [extracellular] ⇌ HCO3- [extracellular] + S-glutathionyl-2-4-dinitrobenzene [extracellular] + taurolithocholate [cytosol]
   Genes: SLCO1A2 and SLCO1B3
   Evidence: PMID 11076394, 11076396, 14579113

96. MAR06073
   HCO3- [cytosol] + S-glutathionyl-ethacrynic acid [cytosol] + taurolithocholate [extracellular] ⇌ HCO3- [extracellular] + S-glutathionyl-ethacrynic acid [extracellular] + taurolithocholate [cytosol]
   Genes: SLCO1A2 and SLCO1B3
   Evidence: PMID 11076394, 11076396, 14579113

97. MAR06075
   glycolithocholate [extracellular] + HCO3- [cytosol] + S-glutathionyl-2-4-dinitrobenzene [cytosol] ⇌ glycolithocholate [cytosol] + HCO3- [extracellular] + S-glutathionyl-2-4-dinitrobenzene [extracellular]
   Genes: SLCO1A2 and SLCO1B3
   Evidence: PMID 11076394, 11076396, 14579113

98. MAR06076
   glycolithocholate [extracellular] + HCO3- [cytosol] + S-glutathionyl-ethacrynic acid [cytosol] ⇌ glycolithocholate [cytosol] + HCO3- [extracellular] + S-glutathionyl-ethacrynic acid [extracellular]
   Genes: SLCO1A2 and SLCO1B3
   Evidence: PMID 11076394, 11076396, 14579113

99. MAR06078
   HCO3- [cytosol] + S-glutathionyl-2-4-dinitrobenzene [cytosol] + ursodeoxycholate [extracellular] ⇌ HCO3- [extracellular] + S-glutathionyl-2-4-dinitrobenzene [extracellular] + ursodeoxycholate [cytosol]
   Genes: SLCO1A2 and SLCO1B3
   Evidence: PMID 11076394, 11076396, 14579113

100. MAR06079
   HCO3- [cytosol] + S-glutathionyl-ethacrynic acid [cytosol] + ursodeoxycholate [extracellular] ⇌ HCO3- [extracellular] + S-glutathionyl-ethacrynic acid [extracellular] + ursodeoxycholate [cytosol]
   Genes: SLCO1A2 and SLCO1B3
   Evidence: PMID 11076394, 11076396, 14579113

101. MAR06081
   HCO3- [cytosol] + S-glutathionyl-2-4-dinitrobenzene [cytosol] + tauroursodeoxycholate [extracellular] ⇌ HCO3- [extracellular] + S-glutathionyl-2-4-dinitrobenzene [extracellular] + tauroursodeoxycholate [cytosol]
   Genes: SLCO1A2 and SLCO1B3
   Evidence: PMID 11076394, 11076396, 14579113

102. MAR06082
   HCO3- [cytosol] + S-glutathionyl-ethacrynic acid [cytosol] + tauroursodeoxycholate [extracellular] ⇌ HCO3- [extracellular] + S-glutathionyl-ethacrynic acid [extracellular] + tauroursodeoxycholate [cytosol]
   Genes: SLCO1A2 and SLCO1B3
   Evidence: PMID 11076394, 11076396, 14579113

103. MAR06084
   glycoursodeoxycholate [extracellular] + HCO3- [cytosol] + S-glutathionyl-2-4-dinitrobenzene [cytosol] ⇌ glycoursodeoxycholate [cytosol] + HCO3- [extracellular] + S-glutathionyl-2-4-dinitrobenzene [extracellular]
   Genes: SLCO1A2 and SLCO1B3
   Evidence: PMID 11076394, 11076396, 14579113

104. MAR06085
   glycoursodeoxycholate [extracellular] + HCO3- [cytosol] + S-glutathionyl-ethacrynic acid [cytosol] ⇌ glycoursodeoxycholate [cytosol] + HCO3- [extracellular] + S-glutathionyl-ethacrynic acid [extracellular]
   Genes: SLCO1A2 and SLCO1B3
   Evidence: PMID 11076394, 11076396, 14579113

105. MAR06087
   HCO3- [cytosol] + S-glutathionyl-2-4-dinitrobenzene [cytosol] + sulfoglycolithocholate [extracellular] ⇌ HCO3- [extracellular] + S-glutathionyl-2-4-dinitrobenzene [extracellular] + sulfoglycolithocholate [cytosol]
   Genes: SLCO1A2 and SLCO1B3
   Evidence: PMID 11076394, 11076396, 14579113

106. MAR06088
   HCO3- [cytosol] + S-glutathionyl-ethacrynic acid [cytosol] + sulfoglycolithocholate [extracellular] ⇌ HCO3- [extracellular] + S-glutathionyl-ethacrynic acid [extracellular] + sulfoglycolithocholate [cytosol]
   Genes: SLCO1A2 and SLCO1B3
   Evidence: PMID 11076394, 11076396, 14579113

107. MAR06090
   HCO3- [cytosol] + S-glutathionyl-2-4-dinitrobenzene [cytosol] + sulfotaurolithocholate [extracellular] ⇌ HCO3- [extracellular] + S-glutathionyl-2-4-dinitrobenzene [extracellular] + sulfotaurolithocholate [cytosol]
   Genes: SLCO1A2 and SLCO1B3
   Evidence: PMID 11076394, 11076396, 14579113

108. MAR06091
   HCO3- [cytosol] + S-glutathionyl-ethacrynic acid [cytosol] + sulfotaurolithocholate [extracellular] ⇌ HCO3- [extracellular] + S-glutathionyl-ethacrynic acid [extracellular] + sulfotaurolithocholate [cytosol]
   Genes: SLCO1A2 and SLCO1B3
   Evidence: PMID 11076394, 11076396, 14579113

109. MAR06093
   HCO3- [cytosol] + S-glutathionyl-2-4-dinitrobenzene [cytosol] + sulfochenodeoxycholate [extracellular] ⇌ HCO3- [extracellular] + S-glutathionyl-2-4-dinitrobenzene [extracellular] + sulfochenodeoxycholate [cytosol]
   Genes: SLCO1A2 and SLCO1B3
   Evidence: PMID 11076394, 11076396, 14579113

110. MAR06094
   HCO3- [cytosol] + S-glutathionyl-ethacrynic acid [cytosol] + sulfochenodeoxycholate [extracellular] ⇌ HCO3- [extracellular] + S-glutathionyl-ethacrynic acid [extracellular] + sulfochenodeoxycholate [cytosol]
   Genes: SLCO1A2 and SLCO1B3
   Evidence: PMID 11076394, 11076396, 14579113

111. MAR06105
   GSH [cytosol] + HCO3- [cytosol] + thromboxane B2 [extracellular] ⇌ GSH [extracellular] + HCO3- [extracellular] + thromboxane B2 [cytosol]
   Genes: SLCO1B1
   Evidence: PMID 11076394, 11076396, 14579113

112. MAR06106
   GSH [cytosol] + HCO3- [cytosol] + leukotriene E4 [extracellular] ⇌ GSH [extracellular] + HCO3- [extracellular] + leukotriene E4 [cytosol]
   Genes: SLCO1B1
   Evidence: PMID 11076394, 11076396, 14579113

113. MAR06107
   bilirubin-monoglucuronoside [extracellular] + GSH [cytosol] + HCO3- [cytosol] ⇌ bilirubin-monoglucuronoside [cytosol] + GSH [extracellular] + HCO3- [extracellular]
   Genes: SLCO1B1
   Evidence: PMID 11076394, 11076396, 14579113

114. MAR06160
   bilirubin-monoglucuronoside [extracellular] + glutathionyl-leukotriene C4 [cytosol] + HCO3- [cytosol] ⇌ bilirubin-monoglucuronoside [cytosol] + glutathionyl-leukotriene C4 [extracellular] + HCO3- [extracellular]
   Genes: SLCO1B1
   Evidence: PMID 14579113, 11076396

115. MAR06161
   bilirubin-monoglucuronoside [extracellular] + HCO3- [cytosol] + S-glutathionyl-2-4-dinitrobenzene [cytosol] ⇌ bilirubin-monoglucuronoside [cytosol] + HCO3- [extracellular] + S-glutathionyl-2-4-dinitrobenzene [extracellular]
   Genes: SLCO1B1
   Evidence: PMID 14579113, 11076396

116. MAR06162
   bilirubin-monoglucuronoside [extracellular] + HCO3- [cytosol] + S-glutathionyl-ethacrynic acid [cytosol] ⇌ bilirubin-monoglucuronoside [cytosol] + HCO3- [extracellular] + S-glutathionyl-ethacrynic acid [extracellular]
   Genes: SLCO1B1
   Evidence: PMID 14579113, 11076396

117. MAR06258
   bilirubin-monoglucuronoside [cytosol] ⇌ bilirubin-monoglucuronoside [extracellular]
   Genes: SLC22A10
   Evidence: PMID 12883891, 12856180, 11023036, 1554704, 18021224, 4553030, 793184, 8725559, 8781017, 12739169

118. MAR08632
   bilirubin-monoglucuronoside [extracellular] + HCO3- [cytosol] → bilirubin-monoglucuronoside [cytosol] + HCO3- [extracellular]
   Genes: SLCO1B3 or SLCO1B1

119. MAR08633
   ATP [cytosol] + bilirubin-monoglucuronoside [cytosol] + H2O [cytosol] → ADP [cytosol] + bilirubin-monoglucuronoside [extracellular] + H+ [cytosol] + Pi [cytosol]
   Genes: ABCC1

120. Glucuronidated Compound Transport (MAR00090)
   bilirubin-monoglucuronoside [cytosol] ⇌ bilirubin-monoglucuronoside [endoplasmic reticulum]

121. MAR01897
   ATP [endoplasmic reticulum] + bilirubin-monoglucuronoside [endoplasmic reticulum] + H2O [endoplasmic reticulum] → ADP [endoplasmic reticulum] + bilirubin-monoglucuronoside [extracellular] + H+ [endoplasmic reticulum] + Pi [endoplasmic reticulum]
   Genes: ABCC2 or ABCC1
   Evidence: PMID 16983557, 16847695

122. MAR06111
   glutathionyl-leukotriene C4 [cytosol] + HCO3- [cytosol] + thyroxine [extracellular] ⇌ glutathionyl-leukotriene C4 [extracellular] + HCO3- [extracellular] + thyroxine [cytosol]
   Genes: SLCO1A2 and SLCO1B3
   Evidence: PMID 14579113, 11076396

123. MAR06114
   glutathionyl-leukotriene C4 [cytosol] + HCO3- [cytosol] + triiodothyronine [extracellular] ⇌ glutathionyl-leukotriene C4 [extracellular] + HCO3- [extracellular] + triiodothyronine [cytosol]
   Genes: SLCO1A2 and SLCO1B3
   Evidence: PMID 14579113, 11076396

124. MAR06117
   glutathionyl-leukotriene C4 [cytosol] + HCO3- [cytosol] + reverse triiodthyronine [extracellular] ⇌ glutathionyl-leukotriene C4 [extracellular] + HCO3- [extracellular] + reverse triiodthyronine [cytosol]
   Genes: SLCO1A2 and SLCO1B3
   Evidence: PMID 14579113, 11076396

125. MAR06120
   glutathionyl-leukotriene C4 [cytosol] + HCO3- [cytosol] + prostaglandin E2 [extracellular] ⇌ glutathionyl-leukotriene C4 [extracellular] + HCO3- [extracellular] + prostaglandin E2 [cytosol]
   Genes: SLCO1A2 and SLCO1B3
   Evidence: PMID 14579113, 11076396

126. MAR06123
   arachidonate [extracellular] + glutathionyl-leukotriene C4 [cytosol] + HCO3- [cytosol] ⇌ arachidonate [cytosol] + glutathionyl-leukotriene C4 [extracellular] + HCO3- [extracellular]
   Genes: SLCO1B1
   Evidence: PMID 14579113, 11076396

127. MAR00411
   arachidonate [cytosol] + ATP [cytosol] + H2O [cytosol] → ADP [cytosol] + arachidonate [extracellular] + H+ [cytosol] + Pi [cytosol]
   Genes: ABCA1
   Evidence: PMID 16858612

128. MAR00016
   0.0001 (10Z)-heptadecenoic acid + 0.0023 (11Z,14Z)-eicosadienoic acid + 0.0003 (11Z,14Z,17Z)-eicosatrienoic acid + 0.0002 (13Z)-eicosenoic acid + 0.003 (13Z)-octadecenoic acid + 0.0001 (13Z,16Z)-docosadienoic acid + 0.0001 (4Z,7Z,10Z,13Z,16Z)-DPA + 0.0001 (6Z,9Z)-octadecadienoic acid + 0.0001 (6Z,9Z,12Z,15Z,18Z)-TPA + 0.0001 (6Z,9Z,12Z,15Z,18Z,21Z)-THA + 0.0001 (7Z)-octadecenoic acid + 0.0004 (7Z)-tetradecenoic acid + 0.0023 (9E)-tetradecenoic acid + 0.0001 (9Z,12Z,15Z,18Z)-TTA + 0.0001 (9Z,12Z,15Z,18Z,21Z)-TPA + 0.0001 10,13,16,19-docosatetraenoic acid + 0.0001 10,13,16-docosatriynoic acid + 0.0001 12,15,18,21-tetracosatetraenoic acid + 0.0001 13,16,19-docosatrienoic acid + 0.0045 7-palmitoleic acid + 0.0002 8,11-eicosadienoic acid + 0.001 9-eicosenoic acid + 0.0037 9-heptadecylenic acid + 0.0008 adrenic acid + 0.0051 arachidonate + 0.0002 behenic acid + 0.0001 cerotic acid + 0.0001 cis-cetoleic acid + 0.0002 cis-erucic acid + 0.0046 cis-gondoic acid + 0.0204 cis-vaccenic acid + 0.0012 DHA + 0.0021 dihomo-gamma-linolenate + 0.0009 DPA + 0.0009 eicosanoate + 0.0001 elaidate + 0.0009 EPA + 0.0005 gamma-linolenate + 0.0001 heneicosanoic acid + 0.0061 lauric acid + 0.0001 lignocerate + 0.1573 linoleate + 0.0073 linolenate + 0.0001 margaric acid + 0.0001 mead acid + 0.035 myristic acid + 0.0001 nervonic acid + 0.0001 nonadecylic acid + 0.383 oleate + 0.0004 omega-3-arachidonic acid + 0.2478 palmitate + 0.0395 palmitolate + 0.0039 pentadecylic acid + 0.0001 physeteric acid + 0.0613 stearate + 0.0001 stearidonic acid + 0.0001 tricosanoic acid + 0.0001 tridecylic acid + 0.0001 ximenic acid → NEFA blood pool out  (extracellular)

129. MAR00408
   arachidonate [extracellular] → arachidonate [cytosol]
   Genes: SLC27A6 or FABP3 or SLC27A1 or CD36 or SLC27A3 or FABP2 or FABP1 or FABP7 or FABP5 or SLC27A4 or FABP6 or FABP4 or FABP12 or FABP9
   Evidence: PMID 12883891, 12856180, 11023036, 1554704, 18021224, 4553030, 793184, 8725559, 8781017, 12739169

130. MAR06124
   arachidonate [extracellular] + HCO3- [cytosol] + S-glutathionyl-2-4-dinitrobenzene [cytosol] ⇌ arachidonate [cytosol] + HCO3- [extracellular] + S-glutathionyl-2-4-dinitrobenzene [extracellular]
   Genes: SLCO1B1
   Evidence: PMID 14579113, 11076396

131. MAR06125
   arachidonate [extracellular] + HCO3- [cytosol] + S-glutathionyl-ethacrynic acid [cytosol] ⇌ arachidonate [cytosol] + HCO3- [extracellular] + S-glutathionyl-ethacrynic acid [extracellular]
   Genes: SLCO1B1
   Evidence: PMID 14579113, 11076396

132. MAR06218
   arachidonate [extracellular] + GSH [cytosol] + HCO3- [cytosol] ⇌ arachidonate [cytosol] + GSH [extracellular] + HCO3- [extracellular]
   Genes: SLCO2A1
   Evidence: PMID 11076394, 11076396, 14579113

133. MAR00984
   arachidonate [cytosol] ⇌ arachidonate [nucleus]

134. Intracellular Transport (MAR00078)
   arachidonate [cytosol] ⇌ arachidonate [endoplasmic reticulum]

135. Utilized Transport (MAR02427)
   arachidonate [cytosol] + L-carnitine [endoplasmic reticulum] ⇌ arachidonate [endoplasmic reticulum] + L-carnitine [cytosol]
   Evidence: PMID 17466261

136. MAR08676
   L-carnitine [cytosol] ⇌ L-carnitine [extracellular]
   Genes: SLC22A4 or SLC22A5

137. MAR08677
   L-carnitine [extracellular] + Na+ [extracellular] → L-carnitine [cytosol] + Na+ [cytosol]
   Genes: SLC22A16 or SLC22A15 or SLC22A5

138. MAR00158
   butyryl-CoA [mitochondria] + L-carnitine [cytosol] ⇌ butyryl-CoA [cytosol] + L-carnitine [mitochondria]
   Genes: ELOVL5 or AGPAT4 or PNPLA3 or TAFAZZIN or LPCAT3 or LPGAT1 or MBOAT7 or ESCO1 or MBOAT2 or EGFR or OXSM or AGPAT3 or SLC33A1 or ELOVL6 or ESCO2 or LPCAT4 or HYAL3 or ELOVL2
   Evidence: PMID 14598172, 6361812, 8132483

139. MAR00157
   butyryl-CoA [cytosol] → butyryl-CoA [mitochondria]

140. Transport of Hexadecenoate (N-C16:1) via Carnitine Antiport, Mitochondrial (MAR11304), EC 2.7.1.91
   L-carnitine [mitochondria] + palmitolate [cytosol] ⇌ L-carnitine [cytosol] + palmitolate [mitochondria]
   Evidence: PMID 22041191

141. MAR02590
   L-carnitine [cytosol] → L-carnitine [mitochondria]
   Genes: SLC25A20
   Evidence: PMID 10460205, 1296165, 16288981, 17466261, 2199597, 6219439, 6361812, 8353366

142. MAR03026
   L-carnitine [cytosol] ⇌ L-carnitine [peroxisome]
   Genes: SLC22A5
   Evidence: PMID 10460205, 1296165, 16288981, 17466261, 2199597, 6219439, 6361812, 8353366

143. Facilitated Diffusion (MAR02278)
   L-carnitine [cytosol] + L-palmitoylcarnitine [peroxisome] ⇌ L-carnitine [peroxisome] + L-palmitoylcarnitine [cytosol]
   Evidence: PMID 14598172, 1735445, 18406340, 1988962, 2351134, 2355017, 6361812, 7892212, 8132483

144. Esterification of Butyrylcoa to Butyrylcarnitine for Transport (MAR04678)
   butyryl-CoA + L-carnitine ⇌ CoA + O-butanoylcarnitine  (peroxisome)
   Genes: CROT
   Evidence: PMID 11356164, 15492013

145. Transport of Bytyrylcarnitine from Peroxisomes (MAR04674)
   O-butanoylcarnitine [peroxisome] ⇌ O-butanoylcarnitine [cytosol]
   Genes: SLC25A20
   Evidence: PMID 11257506

146. Transport of Bytyrylcarnitine into Mitochondrial Matrix (MAR04677)
   O-butanoylcarnitine [cytosol] ⇌ O-butanoylcarnitine [mitochondria]
   Genes: SLC25A20
   Evidence: PMID 11257506

147. Transport of Butyryl Carnitine (MAR11257), EC 1.1.1.62
   O-butanoylcarnitine [extracellular] ⇌ O-butanoylcarnitine [cytosol]
   Evidence: PMID 19720082

148. Esterification of Of Hexanoylcoa for Transport into Cytosol (MAR04722)
   hexanoyl-CoA + L-carnitine ⇌ CoA + Hexanoyl Carnitine  (peroxisome)
   Genes: CROT
   Evidence: PMID 15492013

149. Transport of Hexanoylcarnitine into Cytosol (MAR04726)
   Hexanoyl Carnitine [peroxisome] ⇌ Hexanoyl Carnitine [cytosol]
   Genes: SLC25A20
   Evidence: PMID 11257506

150. Transport of Hexanoyl Carnitine (MAR11261)
   Hexanoyl Carnitine [extracellular] ⇌ Hexanoyl Carnitine [cytosol]
   Evidence: PMID 19720082

151. Transport of L-Palmitoylcarnitine (MAR09917)
   L-palmitoylcarnitine [cytosol] + Na+ [cytosol] → Na+ [extracellular] + L-palmitoylcarnitine [extracellular]
   Genes: SLC22A5

152. Transport of L-Palmitoylcarnitine (MAR11276)
   L-palmitoylcarnitine [extracellular] ⇌ L-palmitoylcarnitine [cytosol]

153. MAR02777
   L-carnitine [cytosol] ⇌ L-carnitine [endoplasmic reticulum]
   Genes: SLC22A5
   Evidence: PMID 10460205, 1296165, 16288981, 17466261, 2199597, 6219439, 6361812, 8353366

154. Utilized Transport (MAR02429)
   L-carnitine [endoplasmic reticulum] + palmitate [cytosol] ⇌ L-carnitine [cytosol] + palmitate [endoplasmic reticulum]
   Evidence: PMID 17466261